Organism: Homo sapiens

Pathways:
De Novo Triacylglycerol Biosynthesis TG(a-25:0/a-15:0/i-19:0) (SMP39165); De Novo Triacylglycerol Biosynthesis TG(a-25:0/a-15:0/i-20:0) (SMP39166); De Novo Triacylglycerol Biosynthesis TG(a-25:0/a-15:0/i-21:0) (SMP39167); De Novo Triacylglycerol Biosynthesis TG(a-25:0/a-15:0/i-22:0) (SMP39168); De Novo Triacylglycerol Biosynthesis TG(a-25:0/a-15:0/i-24:0) (SMP39169); De Novo Triacylglycerol Biosynthesis TG(a-25:0/a-17:0/10:0) (SMP39170); De Novo Triacylglycerol Biosynthesis TG(a-25:0/a-17:0/12:0) (SMP39171); De Novo Triacylglycerol Biosynthesis TG(a-25:0/a-17:0/13:0) (SMP39172); De Novo Triacylglycerol Biosynthesis TG(a-25:0/a-17:0/14:0) (SMP39173); De Novo Triacylglycerol Biosynthesis TG(a-25:0/a-17:0/15:0) (SMP39174); De Novo Triacylglycerol Biosynthesis TG(a-25:0/a-17:0/16:0) (SMP39175); De Novo Triacylglycerol Biosynthesis TG(a-25:0/a-17:0/17:0) (SMP39176); De Novo Triacylglycerol Biosynthesis TG(a-25:0/a-17:0/18:0) (SMP39177); De Novo Triacylglycerol Biosynthesis TG(a-25:0/a-17:0/19:0) (SMP39178); De Novo Triacylglycerol Biosynthesis TG(a-25:0/a-17:0/20:0) (SMP39179); De Novo Triacylglycerol Biosynthesis TG(a-25:0/a-17:0/21:0) (SMP39180); De Novo Triacylglycerol Biosynthesis TG(a-25:0/a-17:0/22:0) (SMP39181); De Novo Triacylglycerol Biosynthesis TG(a-25:0/a-17:0/8:0) (SMP39182); De Novo Triacylglycerol Biosynthesis TG(a-25:0/a-17:0/a-13:0) (SMP39183); De Novo Triacylglycerol Biosynthesis TG(a-25:0/a-17:0/a-15:0) (SMP39184); De Novo Triacylglycerol Biosynthesis TG(a-25:0/a-17:0/a-17:0) (SMP39185); De Novo Triacylglycerol Biosynthesis TG(a-25:0/a-17:0/a-21:0) (SMP39186); De Novo Triacylglycerol Biosynthesis TG(a-25:0/a-17:0/i-12:0) (SMP39187); De Novo Triacylglycerol Biosynthesis TG(a-25:0/a-17:0/i-13:0) (SMP39188); De Novo Triacylglycerol Biosynthesis TG(a-25:0/a-17:0/i-14:0) (SMP39189); De Novo Triacylglycerol Biosynthesis TG(a-25:0/a-17:0/i-15:0) (SMP39190); De Novo Triacylglycerol Biosynthesis TG(a-25:0/a-17:0/i-16:0) (SMP39191); De Novo Triacylglycerol Biosynthesis TG(a-25:0/a-17:0/i-17:0) (SMP39192); De Novo Triacylglycerol Biosynthesis TG(a-25:0/a-17:0/i-18:0) (SMP39193); De Novo Triacylglycerol Biosynthesis TG(a-25:0/a-17:0/i-19:0) (SMP39194); De Novo Triacylglycerol Biosynthesis TG(a-25:0/a-17:0/i-20:0) (SMP39195); De Novo Triacylglycerol Biosynthesis TG(a-25:0/a-17:0/i-21:0) (SMP39196); De Novo Triacylglycerol Biosynthesis TG(a-25:0/a-17:0/i-22:0) (SMP39197); De Novo Triacylglycerol Biosynthesis TG(a-25:0/a-17:0/i-24:0) (SMP39198); De Novo Triacylglycerol Biosynthesis TG(a-25:0/a-21:0/10:0) (SMP39199); De Novo Triacylglycerol Biosynthesis TG(a-25:0/a-21:0/12:0) (SMP39200); De Novo Triacylglycerol Biosynthesis TG(a-25:0/a-21:0/13:0) (SMP39201); De Novo Triacylglycerol Biosynthesis TG(a-25:0/a-21:0/14:0) (SMP39202); De Novo Triacylglycerol Biosynthesis TG(a-25:0/a-21:0/15:0) (SMP39203); De Novo Triacylglycerol Biosynthesis TG(a-25:0/a-21:0/16:0) (SMP39204); De Novo Triacylglycerol Biosynthesis TG(a-25:0/a-21:0/17:0) (SMP39205); De Novo Triacylglycerol Biosynthesis TG(a-25:0/a-21:0/18:0) (SMP39206); De Novo Triacylglycerol Biosynthesis TG(a-25:0/a-21:0/19:0) (SMP39207); De Novo Triacylglycerol Biosynthesis TG(a-25:0/a-21:0/20:0) (SMP39208); De Novo Triacylglycerol Biosynthesis TG(a-25:0/a-21:0/21:0) (SMP39209); De Novo Triacylglycerol Biosynthesis TG(a-25:0/a-21:0/22:0) (SMP39210); De Novo Triacylglycerol Biosynthesis TG(a-25:0/a-21:0/8:0) (SMP39211); De Novo Triacylglycerol Biosynthesis TG(a-25:0/a-21:0/a-13:0) (SMP39212); De Novo Triacylglycerol Biosynthesis TG(a-25:0/a-21:0/a-15:0) (SMP39213); De Novo Triacylglycerol Biosynthesis TG(a-25:0/a-21:0/a-17:0) (SMP39214); De Novo Triacylglycerol Biosynthesis TG(a-25:0/a-21:0/a-21:0) (SMP39215); De Novo Triacylglycerol Biosynthesis TG(a-25:0/a-21:0/i-12:0) (SMP39216); De Novo Triacylglycerol Biosynthesis TG(a-25:0/a-21:0/i-13:0) (SMP39217); De Novo Triacylglycerol Biosynthesis TG(a-25:0/a-21:0/i-14:0) (SMP39218); De Novo Triacylglycerol Biosynthesis TG(a-25:0/a-21:0/i-15:0) (SMP39219); De Novo Triacylglycerol Biosynthesis TG(a-25:0/a-21:0/i-16:0) (SMP39220); De Novo Triacylglycerol Biosynthesis TG(a-25:0/a-21:0/i-17:0) (SMP39221); De Novo Triacylglycerol Biosynthesis TG(a-25:0/a-21:0/i-18:0) (SMP39222); De Novo Triacylglycerol Biosynthesis TG(a-25:0/a-21:0/i-19:0) (SMP39223); De Novo Triacylglycerol Biosynthesis TG(a-25:0/a-21:0/i-20:0) (SMP39224); De Novo Triacylglycerol Biosynthesis TG(a-25:0/a-21:0/i-21:0) (SMP39225); De Novo Triacylglycerol Biosynthesis TG(a-25:0/a-21:0/i-22:0) (SMP39226); De Novo Triacylglycerol Biosynthesis TG(a-25:0/a-21:0/i-24:0) (SMP39227); De Novo Triacylglycerol Biosynthesis TG(a-25:0/a-25:0/10:0) (SMP39228); De Novo Triacylglycerol Biosynthesis TG(a-25:0/a-25:0/12:0) (SMP39229); De Novo Triacylglycerol Biosynthesis TG(a-25:0/a-25:0/13:0) (SMP39230); De Novo Triacylglycerol Biosynthesis TG(a-25:0/a-25:0/14:0) (SMP39231); De Novo Triacylglycerol Biosynthesis TG(a-25:0/a-25:0/15:0) (SMP39232); De Novo Triacylglycerol Biosynthesis TG(a-25:0/a-25:0/16:0) (SMP39233); De Novo Triacylglycerol Biosynthesis TG(a-25:0/a-25:0/17:0) (SMP39234); De Novo Triacylglycerol Biosynthesis TG(a-25:0/a-25:0/18:0) (SMP39235); De Novo Triacylglycerol Biosynthesis TG(a-25:0/a-25:0/19:0) (SMP39236); De Novo Triacylglycerol Biosynthesis TG(a-25:0/a-25:0/20:0) (SMP39237); De Novo Triacylglycerol Biosynthesis TG(a-25:0/a-25:0/21:0) (SMP39238); De Novo Triacylglycerol Biosynthesis TG(a-25:0/a-25:0/22:0) (SMP39239); De Novo Triacylglycerol Biosynthesis TG(a-25:0/a-25:0/8:0) (SMP39240); De Novo Triacylglycerol Biosynthesis TG(a-25:0/a-25:0/a-13:0) (SMP39241); De Novo Triacylglycerol Biosynthesis TG(a-25:0/a-25:0/a-15:0) (SMP39242); De Novo Triacylglycerol Biosynthesis TG(a-25:0/a-25:0/a-17:0) (SMP39243); De Novo Triacylglycerol Biosynthesis TG(a-25:0/a-25:0/a-21:0) (SMP39244); De Novo Triacylglycerol Biosynthesis TG(a-25:0/a-25:0/a-25:0) (SMP39245); De Novo Triacylglycerol Biosynthesis TG(a-25:0/a-25:0/i-12:0) (SMP39246); De Novo Triacylglycerol Biosynthesis TG(a-25:0/a-25:0/i-13:0) (SMP39247); De Novo Triacylglycerol Biosynthesis TG(a-25:0/a-25:0/i-14:0) (SMP39248); De Novo Triacylglycerol Biosynthesis TG(a-25:0/a-25:0/i-15:0) (SMP39249); De Novo Triacylglycerol Biosynthesis TG(a-25:0/a-25:0/i-16:0) (SMP39250); De Novo Triacylglycerol Biosynthesis TG(a-25:0/a-25:0/i-17:0) (SMP39251); De Novo Triacylglycerol Biosynthesis TG(a-25:0/a-25:0/i-18:0) (SMP39252); De Novo Triacylglycerol Biosynthesis TG(a-25:0/a-25:0/i-19:0) (SMP39253); De Novo Triacylglycerol Biosynthesis TG(a-25:0/a-25:0/i-20:0) (SMP39254); De Novo Triacylglycerol Biosynthesis TG(a-25:0/a-25:0/i-21:0) (SMP39255); De Novo Triacylglycerol Biosynthesis TG(a-25:0/a-25:0/i-22:0) (SMP39256); De Novo Triacylglycerol Biosynthesis TG(a-25:0/a-25:0/i-24:0) (SMP39257); De Novo Triacylglycerol Biosynthesis TG(a-25:0/i-12:0/10:0) (SMP39258); De Novo Triacylglycerol Biosynthesis TG(a-25:0/i-12:0/12:0) (SMP39259); De Novo Triacylglycerol Biosynthesis TG(a-25:0/i-12:0/13:0) (SMP39260); De Novo Triacylglycerol Biosynthesis TG(a-25:0/i-12:0/14:0) (SMP39261); De Novo Triacylglycerol Biosynthesis TG(a-25:0/i-12:0/15:0) (SMP39262); De Novo Triacylglycerol Biosynthesis TG(a-25:0/i-12:0/16:0) (SMP39263); De Novo Triacylglycerol Biosynthesis TG(a-25:0/i-12:0/17:0) (SMP39264); De Novo Triacylglycerol Biosynthesis TG(a-25:0/i-12:0/18:0) (SMP39265); De Novo Triacylglycerol Biosynthesis TG(a-25:0/i-12:0/19:0) (SMP39266); De Novo Triacylglycerol Biosynthesis TG(a-25:0/i-12:0/20:0) (SMP39267); De Novo Triacylglycerol Biosynthesis TG(a-25:0/i-12:0/21:0) (SMP39268); De Novo Triacylglycerol Biosynthesis TG(a-25:0/i-12:0/22:0) (SMP39269); De Novo Triacylglycerol Biosynthesis TG(a-25:0/i-12:0/8:0) (SMP39270); De Novo Triacylglycerol Biosynthesis TG(a-25:0/i-12:0/a-13:0) (SMP39271); De Novo Triacylglycerol Biosynthesis TG(a-25:0/i-12:0/a-15:0) (SMP39272); De Novo Triacylglycerol Biosynthesis TG(a-25:0/i-12:0/a-17:0) (SMP39273); De Novo Triacylglycerol Biosynthesis TG(a-25:0/i-12:0/a-21:0) (SMP39274); De Novo Triacylglycerol Biosynthesis TG(a-25:0/i-12:0/i-12:0) (SMP39275); De Novo Triacylglycerol Biosynthesis TG(a-25:0/i-12:0/i-13:0) (SMP39276); De Novo Triacylglycerol Biosynthesis TG(a-25:0/i-12:0/i-14:0) (SMP39277); De Novo Triacylglycerol Biosynthesis TG(a-25:0/i-12:0/i-15:0) (SMP39278); De Novo Triacylglycerol Biosynthesis TG(a-25:0/i-12:0/i-16:0) (SMP39279); De Novo Triacylglycerol Biosynthesis TG(a-25:0/i-12:0/i-17:0) (SMP39280); De Novo Triacylglycerol Biosynthesis TG(a-25:0/i-12:0/i-18:0) (SMP39281); De Novo Triacylglycerol Biosynthesis TG(a-25:0/i-12:0/i-19:0) (SMP39282); De Novo Triacylglycerol Biosynthesis TG(a-25:0/i-12:0/i-20:0) (SMP39283); De Novo Triacylglycerol Biosynthesis TG(a-25:0/i-12:0/i-21:0) (SMP39284); De Novo Triacylglycerol Biosynthesis TG(a-25:0/i-12:0/i-22:0) (SMP39285); De Novo Triacylglycerol Biosynthesis TG(a-25:0/i-12:0/i-24:0) (SMP39286); De Novo Triacylglycerol Biosynthesis TG(a-25:0/i-13:0/10:0) (SMP39287); De Novo Triacylglycerol Biosynthesis TG(a-25:0/i-13:0/12:0) (SMP39288); De Novo Triacylglycerol Biosynthesis TG(a-25:0/i-13:0/13:0) (SMP39289); De Novo Triacylglycerol Biosynthesis TG(a-25:0/i-13:0/14:0) (SMP39290); De Novo Triacylglycerol Biosynthesis TG(a-25:0/i-13:0/15:0) (SMP39291); De Novo Triacylglycerol Biosynthesis TG(a-25:0/i-13:0/16:0) (SMP39292); De Novo Triacylglycerol Biosynthesis TG(a-25:0/i-13:0/17:0) (SMP39293); De Novo Triacylglycerol Biosynthesis TG(a-25:0/i-13:0/18:0) (SMP39294); De Novo Triacylglycerol Biosynthesis TG(a-25:0/i-13:0/19:0) (SMP39295); De Novo Triacylglycerol Biosynthesis TG(a-25:0/i-13:0/20:0) (SMP39296); De Novo Triacylglycerol Biosynthesis TG(a-25:0/i-13:0/21:0) (SMP39297); De Novo Triacylglycerol Biosynthesis TG(a-25:0/i-13:0/22:0) (SMP39298); De Novo Triacylglycerol Biosynthesis TG(a-25:0/i-13:0/8:0) (SMP39299); De Novo Triacylglycerol Biosynthesis TG(a-25:0/i-13:0/a-13:0) (SMP39300); De Novo Triacylglycerol Biosynthesis TG(a-25:0/i-13:0/a-15:0) (SMP39301); De Novo Triacylglycerol Biosynthesis TG(a-25:0/i-13:0/a-17:0) (SMP39302); De Novo Triacylglycerol Biosynthesis TG(a-25:0/i-13:0/a-21:0) (SMP39303); De Novo Triacylglycerol Biosynthesis TG(a-25:0/i-13:0/i-12:0) (SMP39304); De Novo Triacylglycerol Biosynthesis TG(a-25:0/i-13:0/i-13:0) (SMP39305); De Novo Triacylglycerol Biosynthesis TG(a-25:0/i-13:0/i-14:0) (SMP39306); De Novo Triacylglycerol Biosynthesis TG(a-25:0/i-13:0/i-15:0) (SMP39307); De Novo Triacylglycerol Biosynthesis TG(a-25:0/i-13:0/i-16:0) (SMP39308); De Novo Triacylglycerol Biosynthesis TG(a-25:0/i-13:0/i-17:0) (SMP39309); De Novo Triacylglycerol Biosynthesis TG(a-25:0/i-13:0/i-18:0) (SMP39310); De Novo Triacylglycerol Biosynthesis TG(a-25:0/i-13:0/i-19:0) (SMP39311); De Novo Triacylglycerol Biosynthesis TG(a-25:0/i-13:0/i-20:0) (SMP39312); De Novo Triacylglycerol Biosynthesis TG(a-25:0/i-13:0/i-21:0) (SMP39313); De Novo Triacylglycerol Biosynthesis TG(a-25:0/i-13:0/i-22:0) (SMP39314); De Novo Triacylglycerol Biosynthesis TG(a-25:0/i-13:0/i-24:0) (SMP39315); De Novo Triacylglycerol Biosynthesis TG(a-25:0/i-14:0/10:0) (SMP39316); De Novo Triacylglycerol Biosynthesis TG(a-25:0/i-14:0/12:0) (SMP39317); De Novo Triacylglycerol Biosynthesis TG(a-25:0/i-14:0/13:0) (SMP39318); De Novo Triacylglycerol Biosynthesis TG(a-25:0/i-14:0/14:0) (SMP39319); De Novo Triacylglycerol Biosynthesis TG(a-25:0/i-14:0/15:0) (SMP39320); De Novo Triacylglycerol Biosynthesis TG(a-25:0/i-14:0/16:0) (SMP39321); De Novo Triacylglycerol Biosynthesis TG(a-25:0/i-14:0/17:0) (SMP39322); De Novo Triacylglycerol Biosynthesis TG(a-25:0/i-14:0/18:0) (SMP39323); De Novo Triacylglycerol Biosynthesis TG(a-25:0/i-14:0/19:0) (SMP39324); De Novo Triacylglycerol Biosynthesis TG(a-25:0/i-14:0/20:0) (SMP39325); De Novo Triacylglycerol Biosynthesis TG(a-25:0/i-14:0/21:0) (SMP39326); De Novo Triacylglycerol Biosynthesis TG(a-25:0/i-14:0/22:0) (SMP39327); De Novo Triacylglycerol Biosynthesis TG(a-25:0/i-14:0/8:0) (SMP39328); De Novo Triacylglycerol Biosynthesis TG(a-25:0/i-14:0/a-13:0) (SMP39329); De Novo Triacylglycerol Biosynthesis TG(a-25:0/i-14:0/a-15:0) (SMP39330); De Novo Triacylglycerol Biosynthesis TG(a-25:0/i-14:0/a-17:0) (SMP39331); De Novo Triacylglycerol Biosynthesis TG(a-25:0/i-14:0/a-21:0) (SMP39332); De Novo Triacylglycerol Biosynthesis TG(a-25:0/i-14:0/i-12:0) (SMP39333); De Novo Triacylglycerol Biosynthesis TG(a-25:0/i-14:0/i-13:0) (SMP39334); De Novo Triacylglycerol Biosynthesis TG(a-25:0/i-14:0/i-14:0) (SMP39335); De Novo Triacylglycerol Biosynthesis TG(a-25:0/i-14:0/i-15:0) (SMP39336); De Novo Triacylglycerol Biosynthesis TG(a-25:0/i-14:0/i-16:0) (SMP39337); De Novo Triacylglycerol Biosynthesis TG(a-25:0/i-14:0/i-17:0) (SMP39338); De Novo Triacylglycerol Biosynthesis TG(a-25:0/i-14:0/i-18:0) (SMP39339); De Novo Triacylglycerol Biosynthesis TG(a-25:0/i-14:0/i-19:0) (SMP39340); De Novo Triacylglycerol Biosynthesis TG(a-25:0/i-14:0/i-20:0) (SMP39341); De Novo Triacylglycerol Biosynthesis TG(a-25:0/i-14:0/i-21:0) (SMP39342); De Novo Triacylglycerol Biosynthesis TG(a-25:0/i-14:0/i-22:0) (SMP39343); De Novo Triacylglycerol Biosynthesis TG(a-25:0/i-14:0/i-24:0) (SMP39344); De Novo Triacylglycerol Biosynthesis TG(a-25:0/i-15:0/10:0) (SMP39345); De Novo Triacylglycerol Biosynthesis TG(a-25:0/i-15:0/12:0) (SMP39346); De Novo Triacylglycerol Biosynthesis TG(a-25:0/i-15:0/13:0) (SMP39347); De Novo Triacylglycerol Biosynthesis TG(a-25:0/i-15:0/14:0) (SMP39348); De Novo Triacylglycerol Biosynthesis TG(a-25:0/i-15:0/15:0) (SMP39349); De Novo Triacylglycerol Biosynthesis TG(a-25:0/i-15:0/16:0) (SMP39350); De Novo Triacylglycerol Biosynthesis TG(a-25:0/i-15:0/17:0) (SMP39351); De Novo Triacylglycerol Biosynthesis TG(a-25:0/i-15:0/18:0) (SMP39352); De Novo Triacylglycerol Biosynthesis TG(a-25:0/i-15:0/19:0) (SMP39353); De Novo Triacylglycerol Biosynthesis TG(a-25:0/i-15:0/20:0) (SMP39354); De Novo Triacylglycerol Biosynthesis TG(a-25:0/i-15:0/21:0) (SMP39355); De Novo Triacylglycerol Biosynthesis TG(a-25:0/i-15:0/22:0) (SMP39356); De Novo Triacylglycerol Biosynthesis TG(a-25:0/i-15:0/8:0) (SMP39357); De Novo Triacylglycerol Biosynthesis TG(a-25:0/i-15:0/a-13:0) (SMP39358); De Novo Triacylglycerol Biosynthesis TG(a-25:0/i-15:0/a-15:0) (SMP39359); De Novo Triacylglycerol Biosynthesis TG(a-25:0/i-15:0/a-17:0) (SMP39360); De Novo Triacylglycerol Biosynthesis TG(a-25:0/i-15:0/a-21:0) (SMP39361); De Novo Triacylglycerol Biosynthesis TG(a-25:0/i-15:0/i-12:0) (SMP39362); De Novo Triacylglycerol Biosynthesis TG(a-25:0/i-15:0/i-13:0) (SMP39363); De Novo Triacylglycerol Biosynthesis TG(a-25:0/i-15:0/i-14:0) (SMP39364); De Novo Triacylglycerol Biosynthesis TG(a-25:0/i-15:0/i-15:0) (SMP39365); De Novo Triacylglycerol Biosynthesis TG(a-25:0/i-15:0/i-16:0) (SMP39366); De Novo Triacylglycerol Biosynthesis TG(a-25:0/i-15:0/i-17:0) (SMP39367); De Novo Triacylglycerol Biosynthesis TG(a-25:0/i-15:0/i-18:0) (SMP39368); De Novo Triacylglycerol Biosynthesis TG(a-25:0/i-15:0/i-19:0) (SMP39369); De Novo Triacylglycerol Biosynthesis TG(a-25:0/i-15:0/i-20:0) (SMP39370); De Novo Triacylglycerol Biosynthesis TG(a-25:0/i-15:0/i-21:0) (SMP39371); De Novo Triacylglycerol Biosynthesis TG(a-25:0/i-15:0/i-22:0) (SMP39372); De Novo Triacylglycerol Biosynthesis TG(a-25:0/i-15:0/i-24:0) (SMP39373); De Novo Triacylglycerol Biosynthesis TG(a-25:0/i-16:0/10:0) (SMP39374); De Novo Triacylglycerol Biosynthesis TG(a-25:0/i-16:0/12:0) (SMP39375); De Novo Triacylglycerol Biosynthesis TG(a-25:0/i-16:0/13:0) (SMP39376); De Novo Triacylglycerol Biosynthesis TG(a-25:0/i-16:0/14:0) (SMP39377); De Novo Triacylglycerol Biosynthesis TG(a-25:0/i-16:0/15:0) (SMP39378); De Novo Triacylglycerol Biosynthesis TG(a-25:0/i-16:0/16:0) (SMP39379); De Novo Triacylglycerol Biosynthesis TG(a-25:0/i-16:0/17:0) (SMP39380); De Novo Triacylglycerol Biosynthesis TG(a-25:0/i-16:0/18:0) (SMP39381); De Novo Triacylglycerol Biosynthesis TG(a-25:0/i-16:0/19:0) (SMP39382); De Novo Triacylglycerol Biosynthesis TG(a-25:0/i-16:0/20:0) (SMP39383); De Novo Triacylglycerol Biosynthesis TG(a-25:0/i-16:0/21:0) (SMP39384); De Novo Triacylglycerol Biosynthesis TG(a-25:0/i-16:0/22:0) (SMP39385); De Novo Triacylglycerol Biosynthesis TG(a-25:0/i-16:0/8:0) (SMP39386); De Novo Triacylglycerol Biosynthesis TG(a-25:0/i-16:0/a-13:0) (SMP39387); De Novo Triacylglycerol Biosynthesis TG(a-25:0/i-16:0/a-15:0) (SMP39388); De Novo Triacylglycerol Biosynthesis TG(a-25:0/i-16:0/a-17:0) (SMP39389); De Novo Triacylglycerol Biosynthesis TG(a-25:0/i-16:0/a-21:0) (SMP39390); De Novo Triacylglycerol Biosynthesis TG(a-25:0/i-16:0/i-12:0) (SMP39391); De Novo Triacylglycerol Biosynthesis TG(a-25:0/i-16:0/i-13:0) (SMP39392); De Novo Triacylglycerol Biosynthesis TG(a-25:0/i-16:0/i-14:0) (SMP39393); De Novo Triacylglycerol Biosynthesis TG(a-25:0/i-16:0/i-15:0) (SMP39394); De Novo Triacylglycerol Biosynthesis TG(a-25:0/i-16:0/i-16:0) (SMP39395); De Novo Triacylglycerol Biosynthesis TG(a-25:0/i-16:0/i-17:0) (SMP39396); De Novo Triacylglycerol Biosynthesis TG(a-25:0/i-16:0/i-18:0) (SMP39397); De Novo Triacylglycerol Biosynthesis TG(a-25:0/i-16:0/i-19:0) (SMP39398); De Novo Triacylglycerol Biosynthesis TG(a-25:0/i-16:0/i-20:0) (SMP39399); De Novo Triacylglycerol Biosynthesis TG(a-25:0/i-16:0/i-21:0) (SMP39400); De Novo Triacylglycerol Biosynthesis TG(a-25:0/i-16:0/i-22:0) (SMP39401); De Novo Triacylglycerol Biosynthesis TG(a-25:0/i-16:0/i-24:0) (SMP39402); De Novo Triacylglycerol Biosynthesis TG(a-25:0/i-17:0/10:0) (SMP39403); De Novo Triacylglycerol Biosynthesis TG(a-25:0/i-17:0/12:0) (SMP39404); De Novo Triacylglycerol Biosynthesis TG(a-25:0/i-17:0/13:0) (SMP39405); De Novo Triacylglycerol Biosynthesis TG(a-25:0/i-17:0/14:0) (SMP39406); De Novo Triacylglycerol Biosynthesis TG(a-25:0/i-17:0/15:0) (SMP39407); De Novo Triacylglycerol Biosynthesis TG(a-25:0/i-17:0/16:0) (SMP39408); De Novo Triacylglycerol Biosynthesis TG(a-25:0/i-17:0/17:0) (SMP39409); De Novo Triacylglycerol Biosynthesis TG(a-25:0/i-17:0/18:0) (SMP39410); De Novo Triacylglycerol Biosynthesis TG(a-25:0/i-17:0/19:0) (SMP39411); De Novo Triacylglycerol Biosynthesis TG(a-25:0/i-17:0/20:0) (SMP39412); De Novo Triacylglycerol Biosynthesis TG(a-25:0/i-17:0/21:0) (SMP39413); De Novo Triacylglycerol Biosynthesis TG(a-25:0/i-17:0/22:0) (SMP39414); De Novo Triacylglycerol Biosynthesis TG(a-25:0/i-17:0/8:0) (SMP39415); De Novo Triacylglycerol Biosynthesis TG(a-25:0/i-17:0/a-13:0) (SMP39416); De Novo Triacylglycerol Biosynthesis TG(a-25:0/i-17:0/a-15:0) (SMP39417); De Novo Triacylglycerol Biosynthesis TG(a-25:0/i-17:0/a-17:0) (SMP39418); De Novo Triacylglycerol Biosynthesis TG(a-25:0/i-17:0/a-21:0) (SMP39419); De Novo Triacylglycerol Biosynthesis TG(a-25:0/i-17:0/i-12:0) (SMP39420); De Novo Triacylglycerol Biosynthesis TG(a-25:0/i-17:0/i-13:0) (SMP39421); De Novo Triacylglycerol Biosynthesis TG(a-25:0/i-17:0/i-14:0) (SMP39422); De Novo Triacylglycerol Biosynthesis TG(a-25:0/i-17:0/i-15:0) (SMP39423); De Novo Triacylglycerol Biosynthesis TG(a-25:0/i-17:0/i-16:0) (SMP39424); De Novo Triacylglycerol Biosynthesis TG(a-25:0/i-17:0/i-17:0) (SMP39425); De Novo Triacylglycerol Biosynthesis TG(a-25:0/i-17:0/i-18:0) (SMP39426); De Novo Triacylglycerol Biosynthesis TG(a-25:0/i-17:0/i-19:0) (SMP39427); De Novo Triacylglycerol Biosynthesis TG(a-25:0/i-17:0/i-20:0) (SMP39428); De Novo Triacylglycerol Biosynthesis TG(a-25:0/i-17:0/i-21:0) (SMP39429); De Novo Triacylglycerol Biosynthesis TG(a-25:0/i-17:0/i-22:0) (SMP39430); De Novo Triacylglycerol Biosynthesis TG(a-25:0/i-17:0/i-24:0) (SMP39431); De Novo Triacylglycerol Biosynthesis TG(a-25:0/i-18:0/10:0) (SMP39432); De Novo Triacylglycerol Biosynthesis TG(a-25:0/i-18:0/12:0) (SMP39433); De Novo Triacylglycerol Biosynthesis TG(a-25:0/i-18:0/13:0) (SMP39434); De Novo Triacylglycerol Biosynthesis TG(a-25:0/i-18:0/14:0) (SMP39435); De Novo Triacylglycerol Biosynthesis TG(a-25:0/i-18:0/15:0) (SMP39436); De Novo Triacylglycerol Biosynthesis TG(a-25:0/i-18:0/16:0) (SMP39437); De Novo Triacylglycerol Biosynthesis TG(a-25:0/i-18:0/17:0) (SMP39438); De Novo Triacylglycerol Biosynthesis TG(a-25:0/i-18:0/18:0) (SMP39439); De Novo Triacylglycerol Biosynthesis TG(a-25:0/i-18:0/19:0) (SMP39440); De Novo Triacylglycerol Biosynthesis TG(a-25:0/i-18:0/20:0) (SMP39441); De Novo Triacylglycerol Biosynthesis TG(a-25:0/i-18:0/21:0) (SMP39442); De Novo Triacylglycerol Biosynthesis TG(a-25:0/i-18:0/22:0) (SMP39443); De Novo Triacylglycerol Biosynthesis TG(a-25:0/i-18:0/8:0) (SMP39444); De Novo Triacylglycerol Biosynthesis TG(a-25:0/i-18:0/a-13:0) (SMP39445); De Novo Triacylglycerol Biosynthesis TG(a-25:0/i-18:0/a-15:0) (SMP39446); De Novo Triacylglycerol Biosynthesis TG(a-25:0/i-18:0/a-17:0) (SMP39447); De Novo Triacylglycerol Biosynthesis TG(a-25:0/i-18:0/a-21:0) (SMP39448); De Novo Triacylglycerol Biosynthesis TG(a-25:0/i-18:0/i-12:0) (SMP39449); De Novo Triacylglycerol Biosynthesis TG(a-25:0/i-18:0/i-13:0) (SMP39450); De Novo Triacylglycerol Biosynthesis TG(a-25:0/i-18:0/i-14:0) (SMP39451); De Novo Triacylglycerol Biosynthesis TG(a-25:0/i-18:0/i-15:0) (SMP39452); De Novo Triacylglycerol Biosynthesis TG(a-25:0/i-18:0/i-16:0) (SMP39453); De Novo Triacylglycerol Biosynthesis TG(a-25:0/i-18:0/i-17:0) (SMP39454); De Novo Triacylglycerol Biosynthesis TG(a-25:0/i-18:0/i-18:0) (SMP39455); De Novo Triacylglycerol Biosynthesis TG(a-25:0/i-18:0/i-19:0) (SMP39456); De Novo Triacylglycerol Biosynthesis TG(a-25:0/i-18:0/i-20:0) (SMP39457); De Novo Triacylglycerol Biosynthesis TG(a-25:0/i-18:0/i-21:0) (SMP39458); De Novo Triacylglycerol Biosynthesis TG(a-25:0/i-18:0/i-22:0) (SMP39459); De Novo Triacylglycerol Biosynthesis TG(a-25:0/i-18:0/i-24:0) (SMP39460); De Novo Triacylglycerol Biosynthesis TG(a-25:0/i-19:0/10:0) (SMP39461); De Novo Triacylglycerol Biosynthesis TG(a-25:0/i-19:0/12:0) (SMP39462); De Novo Triacylglycerol Biosynthesis TG(a-25:0/i-19:0/13:0) (SMP39463); De Novo Triacylglycerol Biosynthesis TG(a-25:0/i-19:0/14:0) (SMP39464); De Novo Triacylglycerol Biosynthesis TG(a-25:0/i-19:0/15:0) (SMP39465); De Novo Triacylglycerol Biosynthesis TG(a-25:0/i-19:0/16:0) (SMP39466); De Novo Triacylglycerol Biosynthesis TG(a-25:0/i-19:0/17:0) (SMP39467); De Novo Triacylglycerol Biosynthesis TG(a-25:0/i-19:0/18:0) (SMP39468); De Novo Triacylglycerol Biosynthesis TG(a-25:0/i-19:0/19:0) (SMP39469); De Novo Triacylglycerol Biosynthesis TG(a-25:0/i-19:0/20:0) (SMP39470); De Novo Triacylglycerol Biosynthesis TG(a-25:0/i-19:0/21:0) (SMP39471); De Novo Triacylglycerol Biosynthesis TG(a-25:0/i-19:0/22:0) (SMP39472); De Novo Triacylglycerol Biosynthesis TG(a-25:0/i-19:0/8:0) (SMP39473); De Novo Triacylglycerol Biosynthesis TG(a-25:0/i-19:0/a-13:0) (SMP39474); De Novo Triacylglycerol Biosynthesis TG(a-25:0/i-19:0/a-15:0) (SMP39475); De Novo Triacylglycerol Biosynthesis TG(a-25:0/i-19:0/a-17:0) (SMP39476); De Novo Triacylglycerol Biosynthesis TG(a-25:0/i-19:0/a-21:0) (SMP39477); De Novo Triacylglycerol Biosynthesis TG(a-25:0/i-19:0/i-12:0) (SMP39478); De Novo Triacylglycerol Biosynthesis TG(a-25:0/i-19:0/i-13:0) (SMP39479); De Novo Triacylglycerol Biosynthesis TG(a-25:0/i-19:0/i-14:0) (SMP39480); De Novo Triacylglycerol Biosynthesis TG(a-25:0/i-19:0/i-15:0) (SMP39481); De Novo Triacylglycerol Biosynthesis TG(a-25:0/i-19:0/i-16:0) (SMP39482); De Novo Triacylglycerol Biosynthesis TG(a-25:0/i-19:0/i-17:0) (SMP39483); De Novo Triacylglycerol Biosynthesis TG(a-25:0/i-19:0/i-18:0) (SMP39484)

Protein: Glycerol-3-phosphate acyltransferase 1, mitochondrial (gene GPAM, UniProt Q9HCL2, HMDBP00838, locus 10q25.2); also called GPAT-1 (part 150 of 163)